Pyruvate metabolism in Anaeromyxobacter sp. (strain Fw109-5)
Subsystem of Path2Models BMID000000140446, a genome-scale metabolic model of Anaeromyxobacter sp. (strain Fw109-5). It holds 42 reactions and 82 genes.
The model assigns no subsystems; reactions are grouped by the KEGG pathway of their KEGG reaction, so a group may be only a fragment of its pathway. Arrows are two-way because the pipeline did not curate directions.

1. Acetyl-CoA:acetyl-CoA C-acetyltransferase (MNXR341_i), EC 2.3.1.16, 2.3.1.9
   CoA + acetoacetyl-CoA(4-) <-> 2 acetyl-CoA(4-)  (intracellular)
   Genes: Anae109_0064 or Anae109_1504

2. acetyl-CoA:enzyme N6-(dihydrolipoyl)lysine S-acetyltransferase (MNXR15075_i), EC 2.3.1.12
   dihydrolipoylprotein + acetyl-CoA(4-) <-> CoA + [Dihydrolipoyllysine-residue acetyltransferase] S-acetyldihydrolipoyllysine  (intracellular)
   Genes: Anae109_1995 or Anae109_4127 or Anae109_1998 or Anae109_4128

3. R03270 (MNXR59470_i), EC 1.2.4.1
   H(+) + [Dihydrolipoyllysine-residue acetyltransferase] S-acetyldihydrolipoyllysine + Thiamine diphosphate <-> 2-Hydroxyethyl-ThPP + Enzyme N6-(lipoyl)lysine  (intracellular)
   Genes: Anae109_4128 or Anae109_1995 or Anae109_1998 or Anae109_4127

4. pyruvate:thiamin diphosphate acetaldehydetransferase (decarboxylating) (MNXR59103_i), EC 1.2.4.1, 2.2.1.6, 4.1.1.1
   H(+) + H(+) + pyruvate + Thiamine diphosphate <-> CO(2) + 2-Hydroxyethyl-ThPP  (intracellular)
   Genes: Anae109_4128 or Anae109_1089 or Anae109_1877 or Anae109_1878 or Anae109_1995 or Anae109_1998 or Anae109_4127 or MetaCyc_GHMT_4181_MONOMER

5. GTP:oxaloacetate carboxy-lyase (adding GTP;phosphoenolpyruvate-forming) (MNXR55831_i), EC 4.1.1.32
   H(+) + oxaloacetate + GTP <-> CO(2) + GDP(2-) + phosphoenolpyruvate  (intracellular)
   Genes: Anae109_3803 or MetaCyc_GHMT_3853_MONOMER

6. ITP:oxaloacetate carboxy-lyase (adding ITP; phosphoenolpyruvate-forming) (MNXR57656_i), EC 4.1.1.32, 4.1.1.49
   H(+) + CO(2) + phosphoenolpyruvate + IDP <-> ITP(3-) + oxaloacetate  (intracellular)
   Genes: Anae109_3803

7. (S)-malate:NAD+ oxidoreductase (MNXR3464_i), EC 1.1.1.299, 1.1.1.37, 1.1.1.38
   H(+) + NADH(2-) + oxaloacetate <-> NAD(+) + (S)-malate  (intracellular)
   Genes: Anae109_1589 or Anae109_2185 or MetaCyc_GHMT_1534_MONOMER or MetaCyc_GHMT_3166_MONOMER

8. (S)-malate hydro-lyase (fumarate-forming) (MNXR2338_i), EC 4.2.1.2
   H2O + fumarate(2-) <-> (S)-malate  (intracellular)
   Genes: Anae109_1258 or Anae109_3051 or MetaCyc_GHMT_1265_MONOMER

9. (S)-Malate:NADP+ oxidoreductase(oxaloacetate-decarboxylating) (MNXR3471_i), EC 1.1.1.38, 1.1.1.39, 1.1.1.40, 4.1.1.3
   CO(2) + pyruvate + NADPH <-> NADP(+) + (S)-malate  (intracellular)
   Genes: Anae109_0502 or MetaCyc_GHMT_2201_MONOMER or MetaCyc_GHMT_503_MONOMER

10. acetyl-CoA:glyoxylate C-acetyltransferase (thioester-hydrolysing, carboxymethyl-forming) (MNXR3388_i), EC 2.3.3.9, 4.1.3.2
   H2O + acetyl-CoA(4-) + glyoxylate <-> H(+) + CoA + (S)-malate  (intracellular)
   Genes: Anae109_4061 or MetaCyc_GHMT_2997_MONOMER

11. (S)-malate:NAD+ oxidoreductase (decarboxylating) (MNXR3470_i), EC 1.1.1.38, 1.1.1.39, 1.1.1.40, 4.1.1.3
   NAD(+) + (S)-malate <-> NADH(2-) + CO(2) + pyruvate  (intracellular)
   Genes: Anae109_0502 or MetaCyc_GHMT_2201_MONOMER

12. pyruvate:ferredoxin 2-oxidoreductase (CoA-acetylating) (MNXR56605_i), EC 1.2.7.-, 1.2.7.1
   H(+) + CO(2) + reduced ferredoxin + acetyl-CoA(4-) <-> CoA + oxidized ferredoxin + pyruvate  (intracellular)
   Genes: Anae109_1995 or Anae109_1998 or Anae109_4127 or Anae109_4128 or Anae109_0236 or MetaCyc_GHMT_44_MONOMER

13. ATP:pyruvate 2-O-phosphotransferase (MNXR4545_i), EC 2.7.1.40
   pyruvate + ATP <-> H(+) + ADP + phosphoenolpyruvate  (intracellular)
   Genes: Anae109_4383 or Anae109_2182 or MetaCyc_GHMT_4437_MONOMER

14. ATP:pyruvate,phosphate phosphotransferase (MNXR4389_i), EC 2.7.9.1
   pyruvate + ATP + phosphate <-> H(+) + diphosphate(3-) + AMP + phosphoenolpyruvate  (intracellular)
   Genes: Anae109_0385 or MetaCyc_GHMT_2582_MONOMER or MetaCyc_GHMT_386_MONOMER

15. NTP:pyruvate O2-phosphotransferase (MNXR15015_i), EC 2.7.1.40
   pyruvate + ribonucleoside triphosphate <-> ribonucleoside diphosphate + phosphoenolpyruvate  (intracellular)
   Genes: Anae109_4383

16. ATP:oxaloacetate carboxy-lyase (transphosphorylating;phosphoenolpyruvate-forming) (MNXR4383_i), EC 4.1.1.49
   CO(2) + ADP + phosphoenolpyruvate <-> ATP + oxaloacetate  (intracellular)
   Genes: Anae109_3803

17. Pyruvate:carbon-dioxide ligase (ADP-forming) (MNXR4112_i), EC 6.4.1.1
   pyruvate + ATP + bicarbonate <-> H(+) + oxaloacetate + ADP + phosphate  (intracellular)
   Genes: Anae109_2995 or MetaCyc_GHMT_3028_MONOMER

18. phosphate:oxaloacetate carboxy-lyase (adding phosphate;phosphoenolpyruvate-forming) (MNXR4381_i), EC 4.1.1.31
   H(+) + oxaloacetate + phosphate <-> CO(2) + H2O + phosphoenolpyruvate  (intracellular)
   Genes: Anae109_3803

19. oxaloacetate carboxy-lyase (pyruvate-forming) (MNXR3932_i), EC 1.1.1.38, 1.1.1.40, 4.1.1.-, 4.1.1.3
   H(+) + oxaloacetate <-> CO(2) + pyruvate  (intracellular)
   Genes: Anae109_2995

20. Acetyl-CoA:formate C-acetyltransferase (MNXR4175_i), EC 1.97.1.4, 2.3.1.54
   CoA + pyruvate <-> acetyl-CoA(4-) + formate  (intracellular)
   Genes: Anae109_1995 or Anae109_1998 or Anae109_4127 or Anae109_4128

21. acetyl-CoA:3-methyl-2-oxobutanoate C-acetyltransferase (thioester-hydrolysing, carboxymethyl-forming) (MNXR3135_i), EC 2.3.3.13, 4.1.3.12
   H2O + acetyl-CoA(4-) + 3-methyl-2-oxobutanoate <-> H(+) + CoA + (2S)-2-isopropylmalate(2-)  (intracellular)
   Genes: Anae109_1753 or Anae109_1874 or MetaCyc_GHMT_1886_MONOMER or MetaCyc_GHMT_1764_MONOMER

22. acetyl-CoA:2-oxoglutarate C-acetyltransferase (thioester-hydrolysing, carboxymethyl forming) (MNXR2925_i), EC 2.3.3.14, 4.1.3.21
   H2O + 2-oxoglutarate + acetyl-CoA(4-) <-> H(+) + (2R)-homocitrate + CoA  (intracellular)
   Genes: Anae109_2393 or MetaCyc_GHMT_2417_MONOMER

23. acetyl-CoA:phosphate acetyltransferase (MNXR4502_i), EC 2.3.1.8
   CoA + acetyl phosphate(2-) <-> acetyl-CoA(4-) + phosphate  (intracellular)
   Genes: Anae109_3100 or MetaCyc_GHMT_3133_MONOMER

24. acetyl adenylate:CoA acetyltransferase (MNXR56276_i), EC 6.2.1.1
   H(+) + AMP + acetyl-CoA(4-) <-> CoA + acetyl AMP  (intracellular)
   Genes: Anae109_1767 or Anae109_2586 or Anae109_3170 or Anae109_3461

25. ATP:acetate adenylyltransferase (MNXR56306_i), EC 6.2.1.1
   H(+) + acetate + ATP <-> diphosphate(3-) + acetyl AMP  (intracellular)
   Genes: Anae109_1767 or Anae109_2586 or Anae109_3170 or Anae109_3461

26. diphosphate:acetate phosphotransferase (MNXR8294_i), EC 2.7.2.12
   acetyl phosphate(2-) + phosphate <-> diphosphate(3-) + acetate  (intracellular)
   Genes: Anae109_1591 or Anae109_3099

27. ATP:acetate phosphotransferase (MNXR390_i), EC 2.7.2.1, 2.7.2.15
   acetyl phosphate(2-) + ADP <-> acetate + ATP  (intracellular)
   Genes: Anae109_1591 or Anae109_3099 or MetaCyc_GHMT_1602_MONOMER or MetaCyc_GHMT_3132_MONOMER

28. Acetyl-CoA hydrolase (MNXR429_i), EC 3.1.2.1
   H2O + acetyl-CoA(4-) <-> H(+) + CoA + acetate  (intracellular)
   Genes: Anae109_2477 or MetaCyc_GHMT_1015_MONOMER or MetaCyc_GHMT_2501_MONOMER

29. Acetyl phosphate phosphohydrolase (MNXR461_i), EC 3.6.1.7
   H2O + acetyl phosphate(2-) <-> H(+) + acetate + phosphate  (intracellular)
   Genes: Anae109_0736

30. Acetate:CoA ligase (ADP-forming) (MNXR9724_i), EC 6.2.1.13
   CoA + acetate + ATP <-> acetyl-CoA(4-) + ADP + phosphate  (intracellular)
   Genes: Anae109_1767 or Anae109_2586 or Anae109_3170 or Anae109_3461 or MetaCyc_GHMT_3197_MONOMER

31. Acetyl-CoA:carbon-dioxide ligase (ADP-forming) (MNXR358_i), EC 6.4.1.2
   H(+) + malonyl-CoA(5-) + ADP + phosphate <-> acetyl-CoA(4-) + ATP + bicarbonate  (intracellular)
   Genes: Anae109_0694 or Anae109_0695 or Anae109_2311 or Anae109_2511

32. acetaldehyde:NAD+ oxidoreductase (CoA-acetylating) (MNXR353_i), EC 1.2.1.10
   H(+) + NADH(2-) + acetyl-CoA(4-) <-> CoA + acetaldehyde + NAD(+)  (intracellular)
   Genes: MetaCyc_GHMT_1196_MONOMER or MetaCyc_GHMT_3036_MONOMER

33. Acetaldehyde:NAD+ oxidoreductase (MNXR657_i), EC 1.17.1.4, 1.2.1.18, 1.2.1.19, 1.2.1.21, 1.2.1.22, 1.2.1.24, 1.2.1.28, 1.2.1.3, 1.2.1.31, 1.2.1.32, 1.2.1.36, 1.2.1.39, 1.2.1.41, 1.2.1.46, 1.2.1.47, 1.2.1.48, 1.2.1.5, 1.2.1.69, 1.2.1.8, 1.5.1.12
   H2O + acetaldehyde + NAD(+) <-> 2 H(+) + NADH(2-) + acetate  (intracellular)
   Genes: MetaCyc_GHMT_1196_MONOMER or MetaCyc_GHMT_3036_MONOMER

34. enzyme N6-(dihydrolipoyl)lysine:NAD+ oxidoreductase (MNXR60456_i), EC 1.8.1.4
   H(+) + NADH(2-) + Enzyme N6-(lipoyl)lysine <-> dihydrolipoylprotein + NAD(+)  (intracellular)
   Genes: Anae109_1998 or Anae109_0829 or Anae109_0830 or Anae109_1891 or Anae109_1892 or Anae109_1893 or Anae109_1894 or Anae109_1895 or Anae109_1896 or Anae109_2993 or Anae109_2994 or Anae109_1993 or Anae109_1994 or Anae109_1995 or Anae109_4127 or Anae109_4128

35. (R)-Lactaldehyde:NAD+ 2-oxidoreductase (MNXR3205_i), EC 1.2.1.21, 1.2.1.23
   H2O + NAD(+) + (R)-lactaldehyde <-> 2 H(+) + NADH(2-) + (R)-lactate  (intracellular)

36. (R)-S-Lactoylglutathione hydrolase (MNXR2772_i), EC 3.1.2.6
   H(+) + (R)-lactate + glutathione <-> (R)-S-lactoylglutathionate(1-) + H2O  (intracellular)
   Genes: Anae109_1866 or MetaCyc_GHMT_1877_MONOMER

37. (R)-S-Lactoylglutathione methylglyoxal-lyase (isomerizing) (MNXR3231_i), EC 4.4.1.5
   methylglyoxal + glutathione <-> (R)-S-lactoylglutathionate(1-)  (intracellular)
   Genes: Anae109_2364 or MetaCyc_GHMT_2388_MONOMER

38. (R)-Lactate:NAD+ oxidoreductase (MNXR3212_i), EC 1.1.1.28
   H(+) + NADH(2-) + pyruvate <-> (R)-lactate + NAD(+)  (intracellular)
   Genes: MetaCyc_GHMT_2530_MONOMER

39. (S)-Lactate:NAD+ oxidoreductase (MNXR3215_i), EC 1.1.1.27
   H(+) + NADH(2-) + pyruvate <-> (S)-lactate + NAD(+)  (intracellular)
   Genes: MetaCyc_GHMT_2201_MONOMER

40. ATP:pyruvate,water phosphotransferase (MNXR4414_i), EC 2.7.9.2
   H2O + pyruvate + ATP <-> 2 H(+) + AMP + phosphoenolpyruvate + phosphate  (intracellular)
   Genes: Anae109_4383 or MetaCyc_GHMT_2583_MONOMER

41. (S)-malate:NADP+ oxidoreductase (MNXR3468_i), EC 1.1.1.299, 1.1.1.82
   H(+) + oxaloacetate + NADPH <-> NADP(+) + (S)-malate  (intracellular)
   Genes: Anae109_1589 or Anae109_2185 or MetaCyc_GHMT_2201_MONOMER

42. Succinate:ubiquinone oxidoreductase (MNXR35686_i), EC 1.3.5.1
   succinate(2-) + Ubiquinone <-> Ubiquinol + fumarate(2-)  (intracellular)
   Genes: Anae109_2602 or Anae109_2603 or Anae109_2604